Reactions with no subsystem in Saccharomyces cerevisiae S288C (part 8 of 21)
Subsystem of TFA model of The Consensus Genome-Scale Metabolic Model of Yeast (SchubertP/DeleteriousGenes), a genome-scale metabolic model of Saccharomyces cerevisiae S288C. It holds 3649 reactions.

928. transformed Gibbs energy of reaction for FUMAC (V_DRG_FUMAC)
   ∆rG' for R_FUMAC ⇌ ∆rG' forward coupling for R_FUMAC  (cytoplasm)

929. reverse use variable for FUMm (V_RU_FUMm)
   1000 flux reverse coupling for R_FUMm → 1000 ∆rG' reverse coupling for R_FUMm + simultaneous use for R_FUMm  (cytoplasm)

930. transformed Gibbs energy of reaction for FUMm (V_DRG_FUMm)
   ∆rG' for R_FUMm + ∆rG' reverse coupling for R_FUMm ⇌ ∆rG' forward coupling for R_FUMm  (cytoplasm)

931. forward use variable for FUMm (V_FU_FUMm)
   1000 flux forward coupling for R_FUMm → 1000 ∆rG' forward coupling for R_FUMm + simultaneous use for R_FUMm  (cytoplasm)

932. reverse use variable for FUMtr (V_RU_FUMtr)
   1000 flux reverse coupling for R_FUMtr → 1000 ∆rG' reverse coupling for R_FUMtr + simultaneous use for R_FUMtr  (cytoplasm)

933. transformed Gibbs energy of reaction for FUMtr (V_DRG_FUMtr)
   ∆rG' for R_FUMtr + ∆rG' reverse coupling for R_FUMtr ⇌ ∆rG' forward coupling for R_FUMtr  (cytoplasm)

934. forward use variable for FUMtr (V_FU_FUMtr)
   1000 flux forward coupling for R_FUMtr → 1000 ∆rG' forward coupling for R_FUMtr + simultaneous use for R_FUMtr  (cytoplasm)

935. reverse use variable for G3PCt (V_RU_G3PCt)
   1000 flux reverse coupling for R_G3PCt → 1000 ∆rG' reverse coupling for R_G3PCt + simultaneous use for R_G3PCt  (cytoplasm)

936. transformed Gibbs energy of reaction for G3PCt (V_DRG_G3PCt)
   ∆rG' for R_G3PCt + ∆rG' reverse coupling for R_G3PCt ⇌ ∆rG' forward coupling for R_G3PCt  (cytoplasm)

937. forward use variable for G3PCt (V_FU_G3PCt)
   1000 flux forward coupling for R_G3PCt → 1000 ∆rG' forward coupling for R_G3PCt + simultaneous use for R_G3PCt  (cytoplasm)

938. forward use variable for G3PD1ir (V_FU_G3PD1ir)
   1000 flux forward coupling for R_G3PD1ir → 1000 ∆rG' forward coupling for R_G3PD1ir  (cytoplasm)

939. transformed Gibbs energy of reaction for G3PD1ir (V_DRG_G3PD1ir)
   ∆rG' for R_G3PD1ir ⇌ ∆rG' forward coupling for R_G3PD1ir  (cytoplasm)

940. forward use variable for G3PD1irm (V_FU_G3PD1irm)
   1000 flux forward coupling for R_G3PD1irm → 1000 ∆rG' forward coupling for R_G3PD1irm  (cytoplasm)

941. transformed Gibbs energy of reaction for G3PD1irm (V_DRG_G3PD1irm)
   ∆rG' for R_G3PD1irm ⇌ ∆rG' forward coupling for R_G3PD1irm  (cytoplasm)

942. forward use variable for G3PDm (V_FU_G3PDm)
   1000 flux forward coupling for R_G3PDm → 1000 ∆rG' forward coupling for R_G3PDm  (cytoplasm)

943. transformed Gibbs energy of reaction for G3PDm (V_DRG_G3PDm)
   ∆rG' for R_G3PDm ⇌ ∆rG' forward coupling for R_G3PDm  (cytoplasm)

944. reverse use variable for G3PIt (V_RU_G3PIt)
   1000 flux reverse coupling for R_G3PIt → 1000 ∆rG' reverse coupling for R_G3PIt + simultaneous use for R_G3PIt  (cytoplasm)

945. transformed Gibbs energy of reaction for G3PIt (V_DRG_G3PIt)
   ∆rG' for R_G3PIt + ∆rG' reverse coupling for R_G3PIt ⇌ ∆rG' forward coupling for R_G3PIt  (cytoplasm)

946. forward use variable for G3PIt (V_FU_G3PIt)
   1000 flux forward coupling for R_G3PIt → 1000 ∆rG' forward coupling for R_G3PIt + simultaneous use for R_G3PIt  (cytoplasm)

947. forward use variable for G3PT (V_FU_G3PT)
   1000 flux forward coupling for R_G3PT → 1000 ∆rG' forward coupling for R_G3PT  (cytoplasm)

948. transformed Gibbs energy of reaction for G3PT (V_DRG_G3PT)
   ∆rG' for R_G3PT ⇌ ∆rG' forward coupling for R_G3PT  (cytoplasm)

949. reverse use variable for G6PI_1 (V_RU_G6PI_1)
   1000 flux reverse coupling for R_G6PI_1 → 1000 ∆rG' reverse coupling for R_G6PI_1 + simultaneous use for R_G6PI_1  (cytoplasm)

950. transformed Gibbs energy of reaction for G6PI_1 (V_DRG_G6PI_1)
   ∆rG' for R_G6PI_1 + ∆rG' reverse coupling for R_G6PI_1 ⇌ ∆rG' forward coupling for R_G6PI_1  (cytoplasm)

951. forward use variable for G6PI_1 (V_FU_G6PI_1)
   1000 flux forward coupling for R_G6PI_1 → 1000 ∆rG' forward coupling for R_G6PI_1 + simultaneous use for R_G6PI_1  (cytoplasm)

952. forward use variable for GALK2 (V_FU_GALK2)
   1000 flux forward coupling for R_GALK2 → 1000 ∆rG' forward coupling for R_GALK2  (cytoplasm)

953. transformed Gibbs energy of reaction for GALK2 (V_DRG_GALK2)
   ∆rG' for R_GALK2 ⇌ ∆rG' forward coupling for R_GALK2  (cytoplasm)

954. forward use variable for GALKr (V_FU_GALKr)
   1000 flux forward coupling for R_GALKr → 1000 ∆rG' forward coupling for R_GALKr  (cytoplasm)

955. transformed Gibbs energy of reaction for GALKr (V_DRG_GALKr)
   ∆rG' for R_GALKr ⇌ ∆rG' forward coupling for R_GALKr  (cytoplasm)

956. forward use variable for GALT (V_FU_GALT)
   1000 flux forward coupling for R_GALT → 1000 ∆rG' forward coupling for R_GALT  (cytoplasm)

957. transformed Gibbs energy of reaction for GALT (V_DRG_GALT)
   ∆rG' for R_GALT ⇌ ∆rG' forward coupling for R_GALT  (cytoplasm)

958. reverse use variable for GALUi (V_RU_GALUi)
   1000 flux reverse coupling for R_GALUi → 1000 ∆rG' reverse coupling for R_GALUi + simultaneous use for R_GALUi  (cytoplasm)

959. transformed Gibbs energy of reaction for GALUi (V_DRG_GALUi)
   ∆rG' for R_GALUi + ∆rG' reverse coupling for R_GALUi ⇌ ∆rG' forward coupling for R_GALUi  (cytoplasm)

960. forward use variable for GALUi (V_FU_GALUi)
   1000 flux forward coupling for R_GALUi → 1000 ∆rG' forward coupling for R_GALUi + simultaneous use for R_GALUi  (cytoplasm)

961. forward use variable for GALt2 (V_FU_GALt2)
   1000 flux forward coupling for R_GALt2 → 1000 ∆rG' forward coupling for R_GALt2  (cytoplasm)

962. reverse use variable for GAMt1r (V_RU_GAMt1r)
   1000 flux reverse coupling for R_GAMt1r → 1000 ∆rG' reverse coupling for R_GAMt1r + simultaneous use for R_GAMt1r  (cytoplasm)

963. transformed Gibbs energy of reaction for GAMt1r (V_DRG_GAMt1r)
   ∆rG' for R_GAMt1r + ∆rG' reverse coupling for R_GAMt1r ⇌ ∆rG' forward coupling for R_GAMt1r  (cytoplasm)

964. forward use variable for GAMt1r (V_FU_GAMt1r)
   1000 flux forward coupling for R_GAMt1r → 1000 ∆rG' forward coupling for R_GAMt1r + simultaneous use for R_GAMt1r  (cytoplasm)

965. reverse use variable for GAPD (V_RU_GAPD)
   1000 flux reverse coupling for R_GAPD → 1000 ∆rG' reverse coupling for R_GAPD + simultaneous use for R_GAPD  (cytoplasm)

966. transformed Gibbs energy of reaction for GAPD (V_DRG_GAPD)
   ∆rG' for R_GAPD + ∆rG' reverse coupling for R_GAPD ⇌ ∆rG' forward coupling for R_GAPD  (cytoplasm)

967. forward use variable for GAPD (V_FU_GAPD)
   1000 flux forward coupling for R_GAPD → 1000 ∆rG' forward coupling for R_GAPD + simultaneous use for R_GAPD  (cytoplasm)

968. reverse use variable for GCALDt (V_RU_GCALDt)
   1000 flux reverse coupling for R_GCALDt → 1000 ∆rG' reverse coupling for R_GCALDt + simultaneous use for R_GCALDt  (cytoplasm)

969. transformed Gibbs energy of reaction for GCALDt (V_DRG_GCALDt)
   ∆rG' for R_GCALDt + ∆rG' reverse coupling for R_GCALDt ⇌ ∆rG' forward coupling for R_GCALDt  (cytoplasm)

970. forward use variable for GCALDt (V_FU_GCALDt)
   1000 flux forward coupling for R_GCALDt → 1000 ∆rG' forward coupling for R_GCALDt + simultaneous use for R_GCALDt  (cytoplasm)

971. reverse use variable for GCALDtm (V_RU_GCALDtm)
   1000 flux reverse coupling for R_GCALDtm → 1000 ∆rG' reverse coupling for R_GCALDtm + simultaneous use for R_GCALDtm  (cytoplasm)

972. transformed Gibbs energy of reaction for GCALDtm (V_DRG_GCALDtm)
   ∆rG' for R_GCALDtm + ∆rG' reverse coupling for R_GCALDtm ⇌ ∆rG' forward coupling for R_GCALDtm  (cytoplasm)

973. forward use variable for GCALDtm (V_FU_GCALDtm)
   1000 flux forward coupling for R_GCALDtm → 1000 ∆rG' forward coupling for R_GCALDtm + simultaneous use for R_GCALDtm  (cytoplasm)

974. reverse use variable for GDPtg (V_RU_GDPtg)
   1000 flux reverse coupling for R_GDPtg → 1000 ∆rG' reverse coupling for R_GDPtg + simultaneous use for R_GDPtg  (cytoplasm)

975. transformed Gibbs energy of reaction for GDPtg (V_DRG_GDPtg)
   ∆rG' for R_GDPtg + ∆rG' reverse coupling for R_GDPtg ⇌ ∆rG' forward coupling for R_GDPtg  (cytoplasm)

976. forward use variable for GDPtg (V_FU_GDPtg)
   1000 flux forward coupling for R_GDPtg → 1000 ∆rG' forward coupling for R_GDPtg + simultaneous use for R_GDPtg  (cytoplasm)

977. reverse use variable for GDPtn (V_RU_GDPtn)
   1000 flux reverse coupling for R_GDPtn → 1000 ∆rG' reverse coupling for R_GDPtn + simultaneous use for R_GDPtn  (cytoplasm)

978. transformed Gibbs energy of reaction for GDPtn (V_DRG_GDPtn)
   ∆rG' for R_GDPtn + ∆rG' reverse coupling for R_GDPtn ⇌ ∆rG' forward coupling for R_GDPtn  (cytoplasm)

979. forward use variable for GDPtn (V_FU_GDPtn)
   1000 flux forward coupling for R_GDPtn → 1000 ∆rG' forward coupling for R_GDPtn + simultaneous use for R_GDPtn  (cytoplasm)

980. forward use variable for GGCLUT2 (V_FU_GGCLUT2)
   1000 flux forward coupling for R_GGCLUT2 → 1000 ∆rG' forward coupling for R_GGCLUT2  (cytoplasm)

981. transformed Gibbs energy of reaction for GGCLUT2 (V_DRG_GGCLUT2)
   ∆rG' for R_GGCLUT2 ⇌ ∆rG' forward coupling for R_GGCLUT2  (cytoplasm)

982. forward use variable for GK1 (V_FU_GK1)
   1000 flux forward coupling for R_GK1 → 1000 ∆rG' forward coupling for R_GK1  (cytoplasm)

983. transformed Gibbs energy of reaction for GK1 (V_DRG_GK1)
   ∆rG' for R_GK1 ⇌ ∆rG' forward coupling for R_GK1  (cytoplasm)

984. reverse use variable for GK2 (V_RU_GK2)
   1000 flux reverse coupling for R_GK2 → 1000 ∆rG' reverse coupling for R_GK2 + simultaneous use for R_GK2  (cytoplasm)

985. transformed Gibbs energy of reaction for GK2 (V_DRG_GK2)
   ∆rG' for R_GK2 + ∆rG' reverse coupling for R_GK2 ⇌ ∆rG' forward coupling for R_GK2  (cytoplasm)

986. forward use variable for GK2 (V_FU_GK2)
   1000 flux forward coupling for R_GK2 → 1000 ∆rG' forward coupling for R_GK2 + simultaneous use for R_GK2  (cytoplasm)

987. forward use variable for GLCt1 (V_FU_GLCt1)
   1000 flux forward coupling for R_GLCt1 → 1000 ∆rG' forward coupling for R_GLCt1  (cytoplasm)

988. transformed Gibbs energy of reaction for GLCt1 (V_DRG_GLCt1)
   ∆rG' for R_GLCt1 ⇌ ∆rG' forward coupling for R_GLCt1  (cytoplasm)

989. reverse use variable for GLCtv (V_RU_GLCtv)
   1000 flux reverse coupling for R_GLCtv → 1000 ∆rG' reverse coupling for R_GLCtv + simultaneous use for R_GLCtv  (cytoplasm)

990. transformed Gibbs energy of reaction for GLCtv (V_DRG_GLCtv)
   ∆rG' for R_GLCtv + ∆rG' reverse coupling for R_GLCtv ⇌ ∆rG' forward coupling for R_GLCtv  (cytoplasm)

991. forward use variable for GLCtv (V_FU_GLCtv)
   1000 flux forward coupling for R_GLCtv → 1000 ∆rG' forward coupling for R_GLCtv + simultaneous use for R_GLCtv  (cytoplasm)

992. forward use variable for GLNS (V_FU_GLNS)
   1000 flux forward coupling for R_GLNS → 1000 ∆rG' forward coupling for R_GLNS  (cytoplasm)

993. transformed Gibbs energy of reaction for GLNS (V_DRG_GLNS)
   ∆rG' for R_GLNS ⇌ ∆rG' forward coupling for R_GLNS  (cytoplasm)

994. forward use variable for GLNt2r (V_FU_GLNt2r)
   1000 flux forward coupling for R_GLNt2r → 1000 ∆rG' forward coupling for R_GLNt2r  (cytoplasm)

995. forward use variable for GLNt6 (V_FU_GLNt6)
   1000 flux forward coupling for R_GLNt6 → 1000 ∆rG' forward coupling for R_GLNt6  (cytoplasm)

996. transformed Gibbs energy of reaction for GLNt6 (V_DRG_GLNt6)
   ∆rG' for R_GLNt6 ⇌ ∆rG' forward coupling for R_GLNt6  (cytoplasm)

997. forward use variable for GLNt7 (V_FU_GLNt7)
   1000 flux forward coupling for R_GLNt7 → 1000 ∆rG' forward coupling for R_GLNt7  (cytoplasm)

998. transformed Gibbs energy of reaction for GLNt7 (V_DRG_GLNt7)
   ∆rG' for R_GLNt7 ⇌ ∆rG' forward coupling for R_GLNt7  (cytoplasm)

999. reverse use variable for GLNtm (V_RU_GLNtm)
   1000 flux reverse coupling for R_GLNtm → 1000 ∆rG' reverse coupling for R_GLNtm + simultaneous use for R_GLNtm  (cytoplasm)

1000. transformed Gibbs energy of reaction for GLNtm (V_DRG_GLNtm)
   ∆rG' for R_GLNtm + ∆rG' reverse coupling for R_GLNtm ⇌ ∆rG' forward coupling for R_GLNtm  (cytoplasm)

1001. forward use variable for GLNtm (V_FU_GLNtm)
   1000 flux forward coupling for R_GLNtm → 1000 ∆rG' forward coupling for R_GLNtm + simultaneous use for R_GLNtm  (cytoplasm)

1002. forward use variable for GLUDxi (V_FU_GLUDxi)
   1000 flux forward coupling for R_GLUDxi → 1000 ∆rG' forward coupling for R_GLUDxi  (cytoplasm)

1003. transformed Gibbs energy of reaction for GLUDxi (V_DRG_GLUDxi)
   ∆rG' for R_GLUDxi ⇌ ∆rG' forward coupling for R_GLUDxi  (cytoplasm)

1004. forward use variable for GLUDy (V_FU_GLUDy)
   1000 flux forward coupling for R_GLUDy → 1000 ∆rG' forward coupling for R_GLUDy  (cytoplasm)

1005. transformed Gibbs energy of reaction for GLUDy (V_DRG_GLUDy)
   ∆rG' for R_GLUDy ⇌ ∆rG' forward coupling for R_GLUDy  (cytoplasm)

1006. forward use variable for GLUKA (V_FU_GLUKA)
   1000 flux forward coupling for R_GLUKA → 1000 ∆rG' forward coupling for R_GLUKA  (cytoplasm)

1007. transformed Gibbs energy of reaction for GLUKA (V_DRG_GLUKA)
   ∆rG' for R_GLUKA ⇌ ∆rG' forward coupling for R_GLUKA  (cytoplasm)

1008. forward use variable for GLUK_syn (V_FU_GLUK_syn)
   1000 flux forward coupling for R_GLUK_syn → 1000 ∆rG' forward coupling for R_GLUK_syn  (cytoplasm)

1009. transformed Gibbs energy of reaction for GLUK_syn (V_DRG_GLUK_syn)
   ∆rG' for R_GLUK_syn ⇌ ∆rG' forward coupling for R_GLUK_syn  (cytoplasm)

1010. forward use variable for GLUN (V_FU_GLUN)
   1000 flux forward coupling for R_GLUN → 1000 ∆rG' forward coupling for R_GLUN  (cytoplasm)

1011. transformed Gibbs energy of reaction for GLUN (V_DRG_GLUN)
   ∆rG' for R_GLUN ⇌ ∆rG' forward coupling for R_GLUN  (cytoplasm)

1012. forward use variable for GLUPRT (V_FU_GLUPRT)
   1000 flux forward coupling for R_GLUPRT → 1000 ∆rG' forward coupling for R_GLUPRT  (cytoplasm)

1013. transformed Gibbs energy of reaction for GLUPRT (V_DRG_GLUPRT)
   ∆rG' for R_GLUPRT ⇌ ∆rG' forward coupling for R_GLUPRT  (cytoplasm)

1014. forward use variable for GLUSx (V_FU_GLUSx)
   1000 flux forward coupling for R_GLUSx → 1000 ∆rG' forward coupling for R_GLUSx  (cytoplasm)

1015. transformed Gibbs energy of reaction for GLUSx (V_DRG_GLUSx)
   ∆rG' for R_GLUSx ⇌ ∆rG' forward coupling for R_GLUSx  (cytoplasm)

1016. forward use variable for GLUt2r (V_FU_GLUt2r)
   1000 flux forward coupling for R_GLUt2r → 1000 ∆rG' forward coupling for R_GLUt2r  (cytoplasm)

1017. forward use variable for GLUt7 (V_FU_GLUt7)
   1000 flux forward coupling for R_GLUt7 → 1000 ∆rG' forward coupling for R_GLUt7  (cytoplasm)

1018. forward use variable for GLUtm (V_FU_GLUtm)
   1000 flux forward coupling for R_GLUtm → 1000 ∆rG' forward coupling for R_GLUtm  (cytoplasm)

1019. transformed Gibbs energy of reaction for GLUtm (V_DRG_GLUtm)
   ∆rG' for R_GLUtm ⇌ ∆rG' forward coupling for R_GLUtm  (cytoplasm)

1020. reverse use variable for GLXt (V_RU_GLXt)
   1000 flux reverse coupling for R_GLXt → 1000 ∆rG' reverse coupling for R_GLXt + simultaneous use for R_GLXt  (cytoplasm)

1021. transformed Gibbs energy of reaction for GLXt (V_DRG_GLXt)
   ∆rG' for R_GLXt + ∆rG' reverse coupling for R_GLXt ⇌ ∆rG' forward coupling for R_GLXt  (cytoplasm)

1022. forward use variable for GLXt (V_FU_GLXt)
   1000 flux forward coupling for R_GLXt → 1000 ∆rG' forward coupling for R_GLXt + simultaneous use for R_GLXt  (cytoplasm)

1023. reverse use variable for GLXtp (V_RU_GLXtp)
   1000 flux reverse coupling for R_GLXtp → 1000 ∆rG' reverse coupling for R_GLXtp + simultaneous use for R_GLXtp  (cytoplasm)

1024. transformed Gibbs energy of reaction for GLXtp (V_DRG_GLXtp)
   ∆rG' for R_GLXtp + ∆rG' reverse coupling for R_GLXtp ⇌ ∆rG' forward coupling for R_GLXtp  (cytoplasm)

1025. forward use variable for GLXtp (V_FU_GLXtp)
   1000 flux forward coupling for R_GLXtp → 1000 ∆rG' forward coupling for R_GLXtp + simultaneous use for R_GLXtp  (cytoplasm)

1026. reverse use variable for GLYALDDr (V_RU_GLYALDDr)
   1000 flux reverse coupling for R_GLYALDDr → 1000 ∆rG' reverse coupling for R_GLYALDDr + simultaneous use for R_GLYALDDr  (cytoplasm)

1027. transformed Gibbs energy of reaction for GLYALDDr (V_DRG_GLYALDDr)
   ∆rG' for R_GLYALDDr + ∆rG' reverse coupling for R_GLYALDDr ⇌ ∆rG' forward coupling for R_GLYALDDr  (cytoplasm)

1028. forward use variable for GLYALDDr (V_FU_GLYALDDr)
   1000 flux forward coupling for R_GLYALDDr → 1000 ∆rG' forward coupling for R_GLYALDDr + simultaneous use for R_GLYALDDr  (cytoplasm)

1029. reverse use variable for GLYC3Ptm (V_RU_GLYC3Ptm)
   1000 flux reverse coupling for R_GLYC3Ptm → 1000 ∆rG' reverse coupling for R_GLYC3Ptm + simultaneous use for R_GLYC3Ptm  (cytoplasm)

1030. transformed Gibbs energy of reaction for GLYC3Ptm (V_DRG_GLYC3Ptm)
   ∆rG' for R_GLYC3Ptm + ∆rG' reverse coupling for R_GLYC3Ptm ⇌ ∆rG' forward coupling for R_GLYC3Ptm  (cytoplasm)

1031. forward use variable for GLYC3Ptm (V_FU_GLYC3Ptm)
   1000 flux forward coupling for R_GLYC3Ptm → 1000 ∆rG' forward coupling for R_GLYC3Ptm + simultaneous use for R_GLYC3Ptm  (cytoplasm)

1032. forward use variable for GLYCDy (V_FU_GLYCDy)
   1000 flux forward coupling for R_GLYCDy → 1000 ∆rG' forward coupling for R_GLYCDy  (cytoplasm)

1033. transformed Gibbs energy of reaction for GLYCDy (V_DRG_GLYCDy)
   ∆rG' for R_GLYCDy ⇌ ∆rG' forward coupling for R_GLYCDy  (cytoplasm)

1034. reverse use variable for GLYCLTDx (V_RU_GLYCLTDx)
   1000 flux reverse coupling for R_GLYCLTDx → 1000 ∆rG' reverse coupling for R_GLYCLTDx + simultaneous use for R_GLYCLTDx  (cytoplasm)

1035. transformed Gibbs energy of reaction for GLYCLTDx (V_DRG_GLYCLTDx)
   ∆rG' for R_GLYCLTDx + ∆rG' reverse coupling for R_GLYCLTDx ⇌ ∆rG' forward coupling for R_GLYCLTDx  (cytoplasm)

1036. forward use variable for GLYCLTDx (V_FU_GLYCLTDx)
   1000 flux forward coupling for R_GLYCLTDx → 1000 ∆rG' forward coupling for R_GLYCLTDx + simultaneous use for R_GLYCLTDx  (cytoplasm)

1037. forward use variable for GLYCt (V_FU_GLYCt)
   1000 flux forward coupling for R_GLYCt → 1000 ∆rG' forward coupling for R_GLYCt  (cytoplasm)

1038. transformed Gibbs energy of reaction for GLYCt (V_DRG_GLYCt)
   ∆rG' for R_GLYCt ⇌ ∆rG' forward coupling for R_GLYCt  (cytoplasm)

1039. forward use variable for GLYCt2 (V_FU_GLYCt2)
   1000 flux forward coupling for R_GLYCt2 → 1000 ∆rG' forward coupling for R_GLYCt2  (cytoplasm)

1040. transformed Gibbs energy of reaction for GLYCt2 (V_DRG_GLYCt2)
   ∆rG' for R_GLYCt2 ⇌ ∆rG' forward coupling for R_GLYCt2  (cytoplasm)

1041. forward use variable for GLYK (V_FU_GLYK)
   1000 flux forward coupling for R_GLYK → 1000 ∆rG' forward coupling for R_GLYK  (cytoplasm)

1042. transformed Gibbs energy of reaction for GLYK (V_DRG_GLYK)
   ∆rG' for R_GLYK ⇌ ∆rG' forward coupling for R_GLYK  (cytoplasm)

1043. forward use variable for GLYOX (V_FU_GLYOX)
   1000 flux forward coupling for R_GLYOX → 1000 ∆rG' forward coupling for R_GLYOX  (cytoplasm)

1044. transformed Gibbs energy of reaction for GLYOX (V_DRG_GLYOX)
   ∆rG' for R_GLYOX ⇌ ∆rG' forward coupling for R_GLYOX  (cytoplasm)

1045. reverse use variable for GLYOX3 (V_RU_GLYOX3)
   1000 flux reverse coupling for R_GLYOX3 → 1000 ∆rG' reverse coupling for R_GLYOX3 + simultaneous use for R_GLYOX3  (cytoplasm)

1046. transformed Gibbs energy of reaction for GLYOX3 (V_DRG_GLYOX3)
   ∆rG' for R_GLYOX3 + ∆rG' reverse coupling for R_GLYOX3 ⇌ ∆rG' forward coupling for R_GLYOX3  (cytoplasm)

1047. forward use variable for GLYOX3 (V_FU_GLYOX3)
   1000 flux forward coupling for R_GLYOX3 → 1000 ∆rG' forward coupling for R_GLYOX3 + simultaneous use for R_GLYOX3  (cytoplasm)

1048. forward use variable for GLYOXm (V_FU_GLYOXm)
   1000 flux forward coupling for R_GLYOXm → 1000 ∆rG' forward coupling for R_GLYOXm  (cytoplasm)

1049. forward use variable for GMPS2 (V_FU_GMPS2)
   1000 flux forward coupling for R_GMPS2 → 1000 ∆rG' forward coupling for R_GMPS2  (cytoplasm)

1050. transformed Gibbs energy of reaction for GMPS2 (V_DRG_GMPS2)
   ∆rG' for R_GMPS2 ⇌ ∆rG' forward coupling for R_GMPS2  (cytoplasm)

1051. forward use variable for GMPt6 (V_FU_GMPt6)
   1000 flux forward coupling for R_GMPt6 → 1000 ∆rG' forward coupling for R_GMPt6  (cytoplasm)

1052. forward use variable for GND (V_FU_GND)
   1000 flux forward coupling for R_GND → 1000 ∆rG' forward coupling for R_GND  (cytoplasm)

1053. transformed Gibbs energy of reaction for GND (V_DRG_GND)
   ∆rG' for R_GND ⇌ ∆rG' forward coupling for R_GND  (cytoplasm)

1054. reverse use variable for GNK (V_RU_GNK)
   1000 flux reverse coupling for R_GNK → 1000 ∆rG' reverse coupling for R_GNK + simultaneous use for R_GNK  (cytoplasm)

1055. transformed Gibbs energy of reaction for GNK (V_DRG_GNK)
   ∆rG' for R_GNK + ∆rG' reverse coupling for R_GNK ⇌ ∆rG' forward coupling for R_GNK  (cytoplasm)

1056. forward use variable for GNK (V_FU_GNK)
   1000 flux forward coupling for R_GNK → 1000 ∆rG' forward coupling for R_GNK + simultaneous use for R_GNK  (cytoplasm)

1057. forward use variable for GPDDA1 (V_FU_GPDDA1)
   1000 flux forward coupling for R_GPDDA1 → 1000 ∆rG' forward coupling for R_GPDDA1  (cytoplasm)

1058. transformed Gibbs energy of reaction for GPDDA1 (V_DRG_GPDDA1)
   ∆rG' for R_GPDDA1 ⇌ ∆rG' forward coupling for R_GPDDA1  (cytoplasm)

1059. forward use variable for GRTT (V_FU_GRTT)
   1000 flux forward coupling for R_GRTT → 1000 ∆rG' forward coupling for R_GRTT  (cytoplasm)

1060. transformed Gibbs energy of reaction for GRTT (V_DRG_GRTT)
   ∆rG' for R_GRTT ⇌ ∆rG' forward coupling for R_GRTT  (cytoplasm)

1061. forward use variable for GSNK (V_FU_GSNK)
   1000 flux forward coupling for R_GSNK → 1000 ∆rG' forward coupling for R_GSNK  (cytoplasm)

1062. transformed Gibbs energy of reaction for GSNK (V_DRG_GSNK)
   ∆rG' for R_GSNK ⇌ ∆rG' forward coupling for R_GSNK  (cytoplasm)

1063. forward use variable for GSNt (V_FU_GSNt)
   1000 flux forward coupling for R_GSNt → 1000 ∆rG' forward coupling for R_GSNt  (cytoplasm)

1064. forward use variable for GSNtm (V_FU_GSNtm)
   1000 flux forward coupling for R_GSNtm → 1000 ∆rG' forward coupling for R_GSNtm  (cytoplasm)

1065. transformed Gibbs energy of reaction for GSNtm (V_DRG_GSNtm)
   ∆rG' for R_GSNtm ⇌ ∆rG' forward coupling for R_GSNtm  (cytoplasm)

1066. reverse use variable for GTHDH (V_RU_GTHDH)
   1000 flux reverse coupling for R_GTHDH → 1000 ∆rG' reverse coupling for R_GTHDH + simultaneous use for R_GTHDH  (cytoplasm)

1067. transformed Gibbs energy of reaction for GTHDH (V_DRG_GTHDH)
   ∆rG' for R_GTHDH + ∆rG' reverse coupling for R_GTHDH ⇌ ∆rG' forward coupling for R_GTHDH  (cytoplasm)

1068. forward use variable for GTHDH (V_FU_GTHDH)
   1000 flux forward coupling for R_GTHDH → 1000 ∆rG' forward coupling for R_GTHDH + simultaneous use for R_GTHDH  (cytoplasm)

1069. forward use variable for GTHOXti (V_FU_GTHOXti)
   1000 flux forward coupling for R_GTHOXti → 1000 ∆rG' forward coupling for R_GTHOXti  (cytoplasm)

1070. forward use variable for GTHOm (V_FU_GTHOm)
   1000 flux forward coupling for R_GTHOm → 1000 ∆rG' forward coupling for R_GTHOm  (cytoplasm)

1071. transformed Gibbs energy of reaction for GTHOm (V_DRG_GTHOm)
   ∆rG' for R_GTHOm ⇌ ∆rG' forward coupling for R_GTHOm  (cytoplasm)

1072. forward use variable for GTHOr (V_FU_GTHOr)
   1000 flux forward coupling for R_GTHOr → 1000 ∆rG' forward coupling for R_GTHOr  (cytoplasm)

1073. transformed Gibbs energy of reaction for GTHOr (V_DRG_GTHOr)
   ∆rG' for R_GTHOr ⇌ ∆rG' forward coupling for R_GTHOr  (cytoplasm)

1074. forward use variable for GTHPi (V_FU_GTHPi)
   1000 flux forward coupling for R_GTHPi → 1000 ∆rG' forward coupling for R_GTHPi  (cytoplasm)

1075. transformed Gibbs energy of reaction for GTHPi (V_DRG_GTHPi)
   ∆rG' for R_GTHPi ⇌ ∆rG' forward coupling for R_GTHPi  (cytoplasm)

1076. forward use variable for GTHPm (V_FU_GTHPm)
   1000 flux forward coupling for R_GTHPm → 1000 ∆rG' forward coupling for R_GTHPm  (cytoplasm)

1077. transformed Gibbs energy of reaction for GTHPm (V_DRG_GTHPm)
   ∆rG' for R_GTHPm ⇌ ∆rG' forward coupling for R_GTHPm  (cytoplasm)

1078. forward use variable for GTHRDH_syn (V_FU_GTHRDH_syn)
   1000 flux forward coupling for R_GTHRDH_syn → 1000 ∆rG' forward coupling for R_GTHRDH_syn  (cytoplasm)

1079. transformed Gibbs energy of reaction for GTHRDH_syn (V_DRG_GTHRDH_syn)
   ∆rG' for R_GTHRDH_syn ⇌ ∆rG' forward coupling for R_GTHRDH_syn  (cytoplasm)

1080. forward use variable for GTHRDt2 (V_FU_GTHRDt2)
   1000 flux forward coupling for R_GTHRDt2 → 1000 ∆rG' forward coupling for R_GTHRDt2  (cytoplasm)

1081. forward use variable for GTPCI (V_FU_GTPCI)
   1000 flux forward coupling for R_GTPCI → 1000 ∆rG' forward coupling for R_GTPCI  (cytoplasm)

1082. transformed Gibbs energy of reaction for GTPCI (V_DRG_GTPCI)
   ∆rG' for R_GTPCI ⇌ ∆rG' forward coupling for R_GTPCI  (cytoplasm)

1083. forward use variable for GTPt2m (V_FU_GTPt2m)
   1000 flux forward coupling for R_GTPt2m → 1000 ∆rG' forward coupling for R_GTPt2m  (cytoplasm)

1084. transformed Gibbs energy of reaction for GTPt2m (V_DRG_GTPt2m)
   ∆rG' for R_GTPt2m ⇌ ∆rG' forward coupling for R_GTPt2m  (cytoplasm)

1085. forward use variable for GUAPRT (V_FU_GUAPRT)
   1000 flux forward coupling for R_GUAPRT → 1000 ∆rG' forward coupling for R_GUAPRT  (cytoplasm)

1086. transformed Gibbs energy of reaction for GUAPRT (V_DRG_GUAPRT)
   ∆rG' for R_GUAPRT ⇌ ∆rG' forward coupling for R_GUAPRT  (cytoplasm)

1087. forward use variable for GUAt2r (V_FU_GUAt2r)
   1000 flux forward coupling for R_GUAt2r → 1000 ∆rG' forward coupling for R_GUAt2r  (cytoplasm)

1088. reverse use variable for GUAtm (V_RU_GUAtm)
   1000 flux reverse coupling for R_GUAtm → 1000 ∆rG' reverse coupling for R_GUAtm + simultaneous use for R_GUAtm  (cytoplasm)

1089. transformed Gibbs energy of reaction for GUAtm (V_DRG_GUAtm)
   ∆rG' for R_GUAtm + ∆rG' reverse coupling for R_GUAtm ⇌ ∆rG' forward coupling for R_GUAtm  (cytoplasm)

1090. forward use variable for GUAtm (V_FU_GUAtm)
   1000 flux forward coupling for R_GUAtm → 1000 ∆rG' forward coupling for R_GUAtm + simultaneous use for R_GUAtm  (cytoplasm)

1091. reverse use variable for H2O2tn (V_RU_H2O2tn)
   1000 flux reverse coupling for R_H2O2tn → 1000 ∆rG' reverse coupling for R_H2O2tn + simultaneous use for R_H2O2tn  (cytoplasm)

1092. transformed Gibbs energy of reaction for H2O2tn (V_DRG_H2O2tn)
   ∆rG' for R_H2O2tn + ∆rG' reverse coupling for R_H2O2tn ⇌ ∆rG' forward coupling for R_H2O2tn  (cytoplasm)

1093. forward use variable for H2O2tn (V_FU_H2O2tn)
   1000 flux forward coupling for R_H2O2tn → 1000 ∆rG' forward coupling for R_H2O2tn + simultaneous use for R_H2O2tn  (cytoplasm)

1094. forward use variable for HACD6p (V_FU_HACD6p)
   1000 flux forward coupling for R_HACD6p → 1000 ∆rG' forward coupling for R_HACD6p  (cytoplasm)

1095. transformed Gibbs energy of reaction for HACD6p (V_DRG_HACD6p)
   ∆rG' for R_HACD6p ⇌ ∆rG' forward coupling for R_HACD6p  (cytoplasm)

1096. reverse use variable for HACNHm (V_RU_HACNHm)
   1000 flux reverse coupling for R_HACNHm → 1000 ∆rG' reverse coupling for R_HACNHm + simultaneous use for R_HACNHm  (cytoplasm)

1097. transformed Gibbs energy of reaction for HACNHm (V_DRG_HACNHm)
   ∆rG' for R_HACNHm + ∆rG' reverse coupling for R_HACNHm ⇌ ∆rG' forward coupling for R_HACNHm  (cytoplasm)

1098. forward use variable for HACNHm (V_FU_HACNHm)
   1000 flux forward coupling for R_HACNHm → 1000 ∆rG' forward coupling for R_HACNHm + simultaneous use for R_HACNHm  (cytoplasm)

1099. reverse use variable for HCO3E (V_RU_HCO3E)
   1000 flux reverse coupling for R_HCO3E → 1000 ∆rG' reverse coupling for R_HCO3E + simultaneous use for R_HCO3E  (cytoplasm)

1100. transformed Gibbs energy of reaction for HCO3E (V_DRG_HCO3E)
   ∆rG' for R_HCO3E + ∆rG' reverse coupling for R_HCO3E ⇌ ∆rG' forward coupling for R_HCO3E  (cytoplasm)

1101. forward use variable for HCO3E (V_FU_HCO3E)
   1000 flux forward coupling for R_HCO3E → 1000 ∆rG' forward coupling for R_HCO3E + simultaneous use for R_HCO3E  (cytoplasm)

1102. reverse use variable for HCO3Ee (V_RU_HCO3Ee)
   1000 flux reverse coupling for R_HCO3Ee → 1000 ∆rG' reverse coupling for R_HCO3Ee + simultaneous use for R_HCO3Ee  (cytoplasm)

1103. transformed Gibbs energy of reaction for HCO3Ee (V_DRG_HCO3Ee)
   ∆rG' for R_HCO3Ee + ∆rG' reverse coupling for R_HCO3Ee ⇌ ∆rG' forward coupling for R_HCO3Ee  (cytoplasm)

1104. forward use variable for HCO3Ee (V_FU_HCO3Ee)
   1000 flux forward coupling for R_HCO3Ee → 1000 ∆rG' forward coupling for R_HCO3Ee + simultaneous use for R_HCO3Ee  (cytoplasm)

1105. reverse use variable for HCO3Em (V_RU_HCO3Em)
   1000 flux reverse coupling for R_HCO3Em → 1000 ∆rG' reverse coupling for R_HCO3Em + simultaneous use for R_HCO3Em  (cytoplasm)

1106. transformed Gibbs energy of reaction for HCO3Em (V_DRG_HCO3Em)
   ∆rG' for R_HCO3Em + ∆rG' reverse coupling for R_HCO3Em ⇌ ∆rG' forward coupling for R_HCO3Em  (cytoplasm)

1107. forward use variable for HCO3Em (V_FU_HCO3Em)
   1000 flux forward coupling for R_HCO3Em → 1000 ∆rG' forward coupling for R_HCO3Em + simultaneous use for R_HCO3Em  (cytoplasm)

1108. reverse use variable for HCO3En (V_RU_HCO3En)
   1000 flux reverse coupling for R_HCO3En → 1000 ∆rG' reverse coupling for R_HCO3En + simultaneous use for R_HCO3En  (cytoplasm)

1109. transformed Gibbs energy of reaction for HCO3En (V_DRG_HCO3En)
   ∆rG' for R_HCO3En + ∆rG' reverse coupling for R_HCO3En ⇌ ∆rG' forward coupling for R_HCO3En  (cytoplasm)

1110. forward use variable for HCO3En (V_FU_HCO3En)
   1000 flux forward coupling for R_HCO3En → 1000 ∆rG' forward coupling for R_HCO3En + simultaneous use for R_HCO3En  (cytoplasm)

1111. reverse use variable for HCO3tn (V_RU_HCO3tn)
   1000 flux reverse coupling for R_HCO3tn → 1000 ∆rG' reverse coupling for R_HCO3tn + simultaneous use for R_HCO3tn  (cytoplasm)

1112. transformed Gibbs energy of reaction for HCO3tn (V_DRG_HCO3tn)
   ∆rG' for R_HCO3tn + ∆rG' reverse coupling for R_HCO3tn ⇌ ∆rG' forward coupling for R_HCO3tn  (cytoplasm)

1113. forward use variable for HCO3tn (V_FU_HCO3tn)
   1000 flux forward coupling for R_HCO3tn → 1000 ∆rG' forward coupling for R_HCO3tn + simultaneous use for R_HCO3tn  (cytoplasm)

1114. forward use variable for HCYSMT (V_FU_HCYSMT)
   1000 flux forward coupling for R_HCYSMT → 1000 ∆rG' forward coupling for R_HCYSMT  (cytoplasm)

1115. transformed Gibbs energy of reaction for HCYSMT (V_DRG_HCYSMT)
   ∆rG' for R_HCYSMT ⇌ ∆rG' forward coupling for R_HCYSMT  (cytoplasm)

1116. reverse use variable for HDCAt (V_RU_HDCAt)
   1000 flux reverse coupling for R_HDCAt → 1000 ∆rG' reverse coupling for R_HDCAt + simultaneous use for R_HDCAt  (cytoplasm)

1117. transformed Gibbs energy of reaction for HDCAt (V_DRG_HDCAt)
   ∆rG' for R_HDCAt + ∆rG' reverse coupling for R_HDCAt ⇌ ∆rG' forward coupling for R_HDCAt  (cytoplasm)

1118. forward use variable for HDCAt (V_FU_HDCAt)
   1000 flux forward coupling for R_HDCAt → 1000 ∆rG' forward coupling for R_HDCAt + simultaneous use for R_HDCAt  (cytoplasm)

1119. forward use variable for HEX1 (V_FU_HEX1)
   1000 flux forward coupling for R_HEX1 → 1000 ∆rG' forward coupling for R_HEX1  (cytoplasm)

1120. transformed Gibbs energy of reaction for HEX1 (V_DRG_HEX1)
   ∆rG' for R_HEX1 ⇌ ∆rG' forward coupling for R_HEX1  (cytoplasm)

1121. forward use variable for HEX4 (V_FU_HEX4)
   1000 flux forward coupling for R_HEX4 → 1000 ∆rG' forward coupling for R_HEX4  (cytoplasm)

1122. transformed Gibbs energy of reaction for HEX4 (V_DRG_HEX4)
   ∆rG' for R_HEX4 ⇌ ∆rG' forward coupling for R_HEX4  (cytoplasm)

1123. forward use variable for HEX7 (V_FU_HEX7)
   1000 flux forward coupling for R_HEX7 → 1000 ∆rG' forward coupling for R_HEX7  (cytoplasm)

1124. transformed Gibbs energy of reaction for HEX7 (V_DRG_HEX7)
   ∆rG' for R_HEX7 ⇌ ∆rG' forward coupling for R_HEX7  (cytoplasm)

1125. forward use variable for HGNTOR (V_FU_HGNTOR)
   1000 flux forward coupling for R_HGNTOR → 1000 ∆rG' forward coupling for R_HGNTOR  (cytoplasm)

1126. transformed Gibbs energy of reaction for HGNTOR (V_DRG_HGNTOR)
   ∆rG' for R_HGNTOR ⇌ ∆rG' forward coupling for R_HGNTOR  (cytoplasm)

1127. forward use variable for HISTD (V_FU_HISTD)
   1000 flux forward coupling for R_HISTD → 1000 ∆rG' forward coupling for R_HISTD  (cytoplasm)

1128. transformed Gibbs energy of reaction for HISTD (V_DRG_HISTD)
   ∆rG' for R_HISTD ⇌ ∆rG' forward coupling for R_HISTD  (cytoplasm)

1129. forward use variable for HISTP (V_FU_HISTP)
   1000 flux forward coupling for R_HISTP → 1000 ∆rG' forward coupling for R_HISTP  (cytoplasm)

1130. forward use variable for HISt2r (V_FU_HISt2r)
   1000 flux forward coupling for R_HISt2r → 1000 ∆rG' forward coupling for R_HISt2r  (cytoplasm)

1131. forward use variable for HISt6 (V_FU_HISt6)
   1000 flux forward coupling for R_HISt6 → 1000 ∆rG' forward coupling for R_HISt6  (cytoplasm)

1132. transformed Gibbs energy of reaction for HISt6 (V_DRG_HISt6)
   ∆rG' for R_HISt6 ⇌ ∆rG' forward coupling for R_HISt6  (cytoplasm)

1133. forward use variable for HIStm (V_FU_HIStm)
   1000 flux forward coupling for R_HIStm → 1000 ∆rG' forward coupling for R_HIStm  (cytoplasm)

1134. transformed Gibbs energy of reaction for HIStm (V_DRG_HIStm)
   ∆rG' for R_HIStm ⇌ ∆rG' forward coupling for R_HIStm  (cytoplasm)

1135. forward use variable for HKYNH (V_FU_HKYNH)
   1000 flux forward coupling for R_HKYNH → 1000 ∆rG' forward coupling for R_HKYNH  (cytoplasm)

1136. transformed Gibbs energy of reaction for HKYNH (V_DRG_HKYNH)
   ∆rG' for R_HKYNH ⇌ ∆rG' forward coupling for R_HKYNH  (cytoplasm)

1137. forward use variable for HMGCOAR (V_FU_HMGCOAR)
   1000 flux forward coupling for R_HMGCOAR → 1000 ∆rG' forward coupling for R_HMGCOAR  (cytoplasm)

1138. transformed Gibbs energy of reaction for HMGCOAR (V_DRG_HMGCOAR)
   ∆rG' for R_HMGCOAR ⇌ ∆rG' forward coupling for R_HMGCOAR  (cytoplasm)

1139. forward use variable for HMGCOASm (V_FU_HMGCOASm)
   1000 flux forward coupling for R_HMGCOASm → 1000 ∆rG' forward coupling for R_HMGCOASm  (cytoplasm)

1140. transformed Gibbs energy of reaction for HMGCOASm (V_DRG_HMGCOASm)
   ∆rG' for R_HMGCOASm ⇌ ∆rG' forward coupling for R_HMGCOASm  (cytoplasm)

1141. reverse use variable for HMGCOAtm (V_RU_HMGCOAtm)
   1000 flux reverse coupling for R_HMGCOAtm → 1000 ∆rG' reverse coupling for R_HMGCOAtm + simultaneous use for R_HMGCOAtm  (cytoplasm)

1142. transformed Gibbs energy of reaction for HMGCOAtm (V_DRG_HMGCOAtm)
   ∆rG' for R_HMGCOAtm + ∆rG' reverse coupling for R_HMGCOAtm ⇌ ∆rG' forward coupling for R_HMGCOAtm  (cytoplasm)

1143. forward use variable for HMGCOAtm (V_FU_HMGCOAtm)
   1000 flux forward coupling for R_HMGCOAtm → 1000 ∆rG' forward coupling for R_HMGCOAtm + simultaneous use for R_HMGCOAtm  (cytoplasm)

1144. forward use variable for HMPK1 (V_FU_HMPK1)
   1000 flux forward coupling for R_HMPK1 → 1000 ∆rG' forward coupling for R_HMPK1  (cytoplasm)

1145. transformed Gibbs energy of reaction for HMPK1 (V_DRG_HMPK1)
   ∆rG' for R_HMPK1 ⇌ ∆rG' forward coupling for R_HMPK1  (cytoplasm)

1146. reverse use variable for HMR_1095 (V_RU_HMR_1095)
   1000 flux reverse coupling for R_HMR_1095 → 1000 ∆rG' reverse coupling for R_HMR_1095 + simultaneous use for R_HMR_1095  (cytoplasm)

1147. transformed Gibbs energy of reaction for HMR_1095 (V_DRG_HMR_1095)
   ∆rG' for R_HMR_1095 + ∆rG' reverse coupling for R_HMR_1095 ⇌ ∆rG' forward coupling for R_HMR_1095  (cytoplasm)

1148. forward use variable for HMR_1095 (V_FU_HMR_1095)
   1000 flux forward coupling for R_HMR_1095 → 1000 ∆rG' forward coupling for R_HMR_1095 + simultaneous use for R_HMR_1095  (cytoplasm)

1149. forward use variable for HMR_1509 (V_FU_HMR_1509)
   1000 flux forward coupling for R_HMR_1509 → 1000 ∆rG' forward coupling for R_HMR_1509  (cytoplasm)

1150. transformed Gibbs energy of reaction for HMR_1509 (V_DRG_HMR_1509)
   ∆rG' for R_HMR_1509 ⇌ ∆rG' forward coupling for R_HMR_1509  (cytoplasm)

1151. forward use variable for HMR_3075 (V_FU_HMR_3075)
   1000 flux forward coupling for R_HMR_3075 → 1000 ∆rG' forward coupling for R_HMR_3075  (cytoplasm)

1152. transformed Gibbs energy of reaction for HMR_3075 (V_DRG_HMR_3075)
   ∆rG' for R_HMR_3075 ⇌ ∆rG' forward coupling for R_HMR_3075  (cytoplasm)

1153. forward use variable for HMR_3076 (V_FU_HMR_3076)
   1000 flux forward coupling for R_HMR_3076 → 1000 ∆rG' forward coupling for R_HMR_3076  (cytoplasm)

1154. transformed Gibbs energy of reaction for HMR_3076 (V_DRG_HMR_3076)
   ∆rG' for R_HMR_3076 ⇌ ∆rG' forward coupling for R_HMR_3076  (cytoplasm)

1155. forward use variable for HMR_3098 (V_FU_HMR_3098)
   1000 flux forward coupling for R_HMR_3098 → 1000 ∆rG' forward coupling for R_HMR_3098  (cytoplasm)

1156. transformed Gibbs energy of reaction for HMR_3098 (V_DRG_HMR_3098)
   ∆rG' for R_HMR_3098 ⇌ ∆rG' forward coupling for R_HMR_3098  (cytoplasm)

1157. forward use variable for HMR_3102 (V_FU_HMR_3102)
   1000 flux forward coupling for R_HMR_3102 → 1000 ∆rG' forward coupling for R_HMR_3102  (cytoplasm)

1158. transformed Gibbs energy of reaction for HMR_3102 (V_DRG_HMR_3102)
   ∆rG' for R_HMR_3102 ⇌ ∆rG' forward coupling for R_HMR_3102  (cytoplasm)

1159. reverse use variable for HOMtex (V_RU_HOMtex)
   1000 flux reverse coupling for R_HOMtex → 1000 ∆rG' reverse coupling for R_HOMtex + simultaneous use for R_HOMtex  (cytoplasm)

1160. transformed Gibbs energy of reaction for HOMtex (V_DRG_HOMtex)
   ∆rG' for R_HOMtex + ∆rG' reverse coupling for R_HOMtex ⇌ ∆rG' forward coupling for R_HOMtex  (cytoplasm)

1161. forward use variable for HOMtex (V_FU_HOMtex)
   1000 flux forward coupling for R_HOMtex → 1000 ∆rG' forward coupling for R_HOMtex + simultaneous use for R_HOMtex  (cytoplasm)

1162. forward use variable for HSDxi (V_FU_HSDxi)
   1000 flux forward coupling for R_HSDxi → 1000 ∆rG' forward coupling for R_HSDxi  (cytoplasm)